Cardiolipin Biosynthesis CL(i-14:0/18:0/19:0/i-22:0) (SMP0240230)

Organism: Homo sapiens
Category: Metabolite Pathway / Metabolic

Description:
Cardiolipin (CL) is an important component of the inner mitochondrial membrane where it constitutes about 20% of the total lipid composition. It is essential for the optimal function of numerous enzymes that are involved in mitochondrial energy metabolism (Wikipedia). Cardiolipin biosynthesis occurs mainly in the mitochondria, but there also exists an alternative synthesis route for CDP-diacylglycerol that takes place in the endoplasmic reticulum. This second route may supplement this pathway. All membrane-localized enzymes are coloured dark green in the image. First, dihydroxyacetone phosphate (or glycerone phosphate) from glycolysis is used by the cytosolic enzyme glycerol-3-phosphate dehydrogenase [NAD(+)] to synthesize sn-glycerol 3-phosphate. Second, the mitochondrial outer membrane enzyme glycerol-3-phosphate acyltransferase esterifies an acyl-group to the sn-1 position of sn-glycerol 3-phosphate to form 1-acyl-sn-glycerol 3-phosphate (lysophosphatidic acid or LPA). Third, the enzyme 1-acyl-sn-glycerol-3-phosphate acyltransferase converts LPA into phosphatidic acid (PA or 1,2-diacyl-sn-glycerol 3-phosphate) by esterifying an acyl-group to the sn-2 position of the glycerol backbone. PA is then transferred to the inner mitochondrial membrane to continue cardiolipin synthesis. Fourth, magnesium-dependent phosphatidate cytidylyltransferase catalyzes the conversion of PA into CDP-diacylglycerol. Fifth, CDP-diacylglycerol--glycerol-3-phosphate 3-phosphatidyltransferase synthesizes phosphatidylglycerophosphate (PGP). Sixth, phosphatidylglycerophosphatase and protein-tyrosine phosphatase dephosphorylates PGP to form phosphatidylglycerol (PG). Last, cardiolipin synthase catalyzes the synthesis of cardiolipin by transferring a phosphatidyl group from a second CDP-diacylglycerol to PG. It requires a divalent metal cation cofactor.

Proteins:
Glycerol-3-phosphate dehydrogenase [NAD(+)], cytoplasmic (GPD1, P21695); 1-Acyl-sn-glycerol-3-phosphate acyltransferase epsilon (AGPAT5, Q9NUQ2); Phosphatidate cytidylyltransferase 2 (CDS2, O95674); CDP-diacylglycerol--glycerol-3-phosphate 3-phosphatidyltransferase, mitochondrial (PGS1, Q32NB8); Phosphatidylglycerophosphatase and protein-tyrosine phosphatase 1 (PTPMT1, Q8WUK0); Cardiolipin synthase (CRLS1, Q9UJA2); Glycerol-3-phosphate acyltransferase

Genes in the diagram:
GPAM

Metabolites:
Coenzyme A; Cytidine monophosphate; Cytidine triphosphate; Dihydroxyacetone phosphate; Glycerol 3-phosphate; Hydrogen Ion; Isotetradecanoyl-CoA; LysoPA(i-14:0/0:0); NAD; NADH; PG(16:0/16:0); Phosphate; Pyrophosphate; Stearoyl-CoA; Water

Reactions among these elements:
1. Dihydroxyacetone phosphate + NADH => Glycerol 3-phosphate + NAD; catalyst: Glycerol-3-phosphate dehydrogenase [NAD(+)], cytoplasmic (GPD1)
2. Isotetradecanoyl-CoA + Glycerol 3-phosphate => Coenzyme A + LysoPA(i-14:0/0:0); catalyst: Glycerol-3-phosphate acyltransferase (GPAM)

References:
PMID 16678169, PMID 21173190, PMID 22409430, PMID 16460752, PMID 24549054, PMID 7772607, PMID 14702039, PMID 17974005